EMBL GEMs Prevotella ruminicola 23 Bryant 23: Fatty Acid Degradation
Organism: Prevotella ruminicola 23 Bryant 23
3 reactions and 2 genes.
The model file names no subsystems; reactions are grouped by the subsystem or pathway that their identifiers have in BiGG, VMH, KEGG or MetaCyc, so a group may be only a fragment of its pathway.

1. Acyl-CoA dehydrogenase (butanoyl-CoA) (ACOAD1), EC 1.3.99.2
   Crotonoyl-CoA + H+ + NADH -> Butanoyl-CoA + NAD+  (cytosol)
   Genes: PRU_RS10505

2. Acyl-CoA dehydrogenase (hexanoyl-CoA) (ACOAD2), EC 1.3.1.44
   H+ + Trans-Hex-2-enoyl-CoA + NADH -> Hexanoyl-CoA (n-C6:0CoA) + NAD+  (cytosol)
   Genes: PRU_RS10505

3. Fatty acid  CoA ligase  tetradecanoate (FACOAL140)
   ATP + CoA + Tetradecanoate (n-C14:0) -> AMP + Diphosphate + Tetradecanoyl-CoA (n-C14:0CoA)  (cytosol)
   Genes: PRU_RS02395

Genes: PRU_RS10505, PRU_RS02395